Nucleotide Salvage Pathway in Clostridium sulfidigenes 113A
Subsystem of EMBL GEMs Clostridium sulfidigenes 113A, a genome-scale metabolic model of Clostridium sulfidigenes 113A. It holds 91 reactions and 54 genes.
The model file names no subsystems; reactions are grouped by the subsystem or pathway that their identifiers have in BiGG, VMH, KEGG or MetaCyc, so a group may be only a fragment of its pathway.

1. 2',3'-cyclic-nucleotide phosphodiesterase (UMP) (periplasm), EC 3.1.4.16
   2',3'-Cyclic UMP + H2O → 3'-UMP + H+  (periplasm)
   Genes: WP_051824191.1

2. 3'-nucleotidase (UMP) (periplasm), EC 3.1.3.6
   3'-UMP + H2O → Phosphate + Uridine  (periplasm)
   Genes: WP_051824191.1

3. 2',3'-cyclic-nucleotide phosphodiesterase (CMP) (periplasm), EC 3.1.4.16
   2',3'-Cyclic CMP + H2O → 3'-cmp + H+  (periplasm)
   Genes: WP_051824191.1

4. 3'-nucleotidase (CMP) (periplasm), EC 3.1.3.6
   3'-cmp + H2O → Cytidine + Phosphate  (periplasm)
   Genes: WP_051824191.1

5. 2',3'-cyclic-nucleotide phosphodiesterase (AMP) (periplasm), EC 3.1.4.16
   2',3'-Cyclic AMP + H2O → 3'-AMP + H+  (periplasm)
   Genes: WP_051824191.1

6. 3'-nucleotidase (AMP) (periplasm), EC 3.1.3.6
   3'-AMP + H2O → Adenosine + Phosphate  (periplasm)
   Genes: WP_051824191.1

7. 2',3'-cyclic-nucleotide phosphodiesterase (GMP) (periplasm), EC 3.1.4.16
   2',3'-Cyclic GMP + H2O → 3'-GMP + H+  (periplasm)
   Genes: WP_051824191.1

8. 3'-nucleotidase (GMP) (periplasm), EC 3.1.3.6
   3'-GMP + H2O → Guanosine + Phosphate  (periplasm)
   Genes: WP_051824191.1

9. Adenylate kinase, EC 2.7.4.3
   AMP + ATP ⇌ 2 ADP  (cytosol)
   Genes: WP_035133451.1

10. ATP amine hydrolysis (spontaneous), EC 3.5.4.18
   ATP + H+ + H2O → ITP + Ammonium  (cytosol)
   Genes: none (spontaneous)

11. Nucleoside-triphosphatase (ITP), EC 3.6.1.5
   H2O + ITP → H+ + IDP + Phosphate  (cytosol)
   Genes: WP_035132712.1

12. Nucleoside triphosphate pyrophosphorylase (itp), EC 3.6.1.8
   H2O + ITP → H+ + IMP + Diphosphate  (cytosol)
   Genes: WP_035132500.1 or WP_035135230.1

13. 5'-nucleotidase (IMP), EC 3.1.3.5
   H2O + IMP → Inosine + Phosphate  (cytosol)
   Genes: WP_035135853.1 or WP_051823946.1

14. Purine-nucleoside phosphorylase (Inosine), EC 2.4.2.15
   Inosine + Phosphate ⇌ Hypoxanthine + Alpha-D-Ribose 1-phosphate  (cytosol)
   Genes: WP_035129396.1

15. Hypoxanthine dehydrogenase, EC 1.17.1.4
   H2O + Hypoxanthine + NAD+ → H+ + NADH + Xanthine  (cytosol)
   Genes: WP_035132989.1 or WP_035133593.1 or WP_035133615.1 or (WP_035133625.1 and WP_035133626.1 and WP_035133731.1)

16. Purine-nucleoside phosphorylase (Xanthosine), EC 2.4.2.1
   Phosphate + Xanthosine ⇌ Alpha-D-Ribose 1-phosphate + Xanthine  (cytosol)
   Genes: WP_035129396.1

17. Purine-nucleoside phosphorylase (Adenosine), EC 2.4.2.1
   Adenosine + Phosphate ⇌ Adenine + Alpha-D-Ribose 1-phosphate  (cytosol)
   Genes: WP_035129396.1 or WP_035129824.1

18. Adenine deaminase, EC 3.5.4.2
   Adenine + H+ + H2O → Hypoxanthine + Ammonium  (cytosol)
   Genes: WP_035133010.1

19. Hypoxanthine phosphoribosyltransferase (Hypoxanthine), EC 2.4.2.8
   Hypoxanthine + 5-Phospho-alpha-D-ribose 1-diphosphate → IMP + Diphosphate  (cytosol)
   Genes: WP_035130740.1 or WP_035134426.1

20. Purine-nucleoside phosphorylase (Deoxyinosine), EC 2.4.2.4
   Deoxyinosine + Phosphate ⇌ 2-Deoxy-D-ribose 1-phosphate + Hypoxanthine  (cytosol)
   Genes: WP_035129396.1

21. Deoxyuridine phosphorylase, EC 2.4.2.4
   Deoxyuridine + Phosphate ⇌ 2-Deoxy-D-ribose 1-phosphate + Uracil  (cytosol)
   Genes: WP_035129396.1 or WP_035129397.1 or WP_035129824.1

22. Purine-nucleoside phosphorylase (Deoxyadenosine), EC 2.4.2.1
   Deoxyadenosine + Phosphate ⇌ 2-Deoxy-D-ribose 1-phosphate + Adenine  (cytosol)
   Genes: WP_035129396.1 or WP_035129824.1

23. Purine-nucleoside phosphorylase (Deoxyguanosine), EC 2.4.2.4
   Deoxyguanosine + Phosphate ⇌ 2-Deoxy-D-ribose 1-phosphate + Guanine  (cytosol)
   Genes: WP_035129396.1

24. Thymidine phosphorylase, EC 2.4.2.4
   Phosphate + Thymidine ⇌ 2-Deoxy-D-ribose 1-phosphate + Thymine  (cytosol)
   Genes: WP_035129397.1

25. Guanine deaminase, EC 3.5.4.3
   Guanine + H+ + H2O → Ammonium + Xanthine  (cytosol)
   Genes: WP_035133601.1

26. Xanthine dehydrogenase, EC 1.17.1.4
   H2O + NAD+ + Xanthine → H+ + NADH + Urate  (cytosol)
   Genes: WP_035132989.1 or WP_035133593.1 or WP_035133615.1 or (WP_035133625.1 and WP_035133626.1 and WP_035133731.1)

27. Xanthine phosphoribosyltransferase, EC 2.4.2.8
   5-Phospho-alpha-D-ribose 1-diphosphate + Xanthine → Diphosphate + Xanthosine 5'-phosphate  (cytosol)
   Genes: WP_035132017.1

28. 5'-nucleotidase (XMP), EC 3.1.3.5
   H2O + Xanthosine 5'-phosphate → Phosphate + Xanthosine  (cytosol)
   Genes: WP_035135853.1 or WP_051823946.1 or WP_051824191.1

29. Guanine phosphoribosyltransferase, EC 2.4.2.8
   Guanine + 5-Phospho-alpha-D-ribose 1-diphosphate → GMP + Diphosphate  (cytosol)
   Genes: WP_035130740.1 or WP_035134426.1

30. Guanylate kinase (GMP:ATP), EC 2.7.4.8
   ATP + GMP ⇌ ADP + GDP  (cytosol)
   Genes: WP_035132704.1

31. 5'-nucleotidase (GMP), EC 3.1.3.5
   GMP + H2O → Guanosine + Phosphate  (cytosol)
   Genes: WP_035135853.1 or WP_051823946.1 or WP_051824191.1

32. Purine-nucleoside phosphorylase (Guanosine), EC 2.4.2.15
   Guanosine + Phosphate ⇌ Guanine + Alpha-D-Ribose 1-phosphate  (cytosol)
   Genes: WP_035129396.1

33. Pyrimidine-nucleoside phosphorylase (uracil), EC 2.4.2.3
   Phosphate + Uridine ⇌ Alpha-D-Ribose 1-phosphate + Uracil  (cytosol)
   Genes: WP_035129397.1

34. Uracil phosphoribosyltransferase, EC 2.4.2.9
   5-Phospho-alpha-D-ribose 1-diphosphate + Uracil → Diphosphate + UMP  (cytosol)
   Genes: WP_035129314.1 or WP_035135383.1

35. 5'-nucleotidase (UMP), EC 3.1.3.5
   H2O + UMP → Phosphate + Uridine  (cytosol)
   Genes: WP_035130196.1 or WP_035135853.1 or WP_051823946.1 or WP_051824191.1

36. Uridine kinase  ATPUridine, EC 2.7.1.48
   ATP + Uridine → ADP + H+ + UMP  (cytosol)
   Genes: WP_035132438.1 or WP_035133265.1

37. UMP kinase, EC 2.7.4.4
   ATP + UMP ⇌ ADP + UDP  (cytosol)
   Genes: WP_035132786.1

38. Uridine kinase (GTP:Uridine), EC 2.7.1.48
   GTP + Uridine → GDP + H+ + UMP  (cytosol)
   Genes: WP_035132438.1 or WP_035133265.1

39. Adenine phosphoribosyltransferase, EC 2.4.2.8
   Adenine + 5-Phospho-alpha-D-ribose 1-diphosphate → AMP + Diphosphate  (cytosol)
   Genes: WP_035132520.1 or WP_035134477.1

40. Cytosine deaminase, EC 3.5.4.1
   Cytosine + H+ + H2O → Ammonium + Uracil  (cytosol)
   Genes: WP_035134639.1

41. Diguanylate cyclase
   2 GTP → 2 Diphosphate + Cyclic diguanosine monophosphate  (cytosol)
   Genes: WP_035131233.1 or WP_035132512.1 or WP_035132622.1 or WP_035134267.1 or WP_035134582.1 or WP_051823786.1 or WP_084178051.1 or WP_084178114.1

42. GTP amine hydrolysis (spontaneous)
   GTP + H+ + H2O → Ammonium + XTP  (cytosol)
   Genes: none (spontaneous)

43. Nucleoside triphosphate pyrophosphorylase (xtp), EC 3.6.1.66
   H2O + XTP → H+ + Diphosphate + Xanthosine 5'-phosphate  (cytosol)
   Genes: WP_035135230.1

44. Linear diguanylate phosphodiesterase
   H2O + 5-Phosphoguanylyl(3->5)guanosine → 2 GMP + H+  (cytosol)

45. Nucleoside-diphosphate kinase (ATP:UDP), EC 2.7.4.6
   ATP + UDP ⇌ ADP + UTP  (cytosol)

46. Nucleoside triphosphate pyrophosphorylase (utp), EC 3.6.1.8
   H2O + UTP → H+ + Diphosphate + UMP  (cytosol)
   Genes: WP_035132500.1

47. Ribonucleoside triphosphate reductase  UTP, EC 1.17.4.2
   Reduced thioredoxin + UTP → DUTP + H2O + Oxidized thioredoxin  (cytosol)
   Genes: WP_051823880.1

48. DUTP diphosphatase, EC 3.6.1.23
   DUTP + H2O → DUMP + H+ + Diphosphate  (cytosol)
   Genes: WP_035129931.1 or WP_035135722.1 or WP_051824246.1

49. 5'-nucleotidase (dUMP), EC 3.1.3.89
   DUMP + H2O → Deoxyuridine + Phosphate  (cytosol)
   Genes: WP_035130196.1 or WP_035135853.1 or WP_051824191.1

50. Deoxyuridine kinase (ATP:Deoxyuridine), EC 2.7.1.21
   ATP + Deoxyuridine → ADP + DUMP + H+  (cytosol)
   Genes: WP_035135373.1

51. Thymidylate synthase, EC 2.1.1.45
   DUMP + 5,10-Methylenetetrahydrofolate → 7,8-Dihydrofolate + DTMP  (cytosol)
   Genes: WP_084178215.1

52. DTMP kinase, EC 2.7.4.9
   ATP + DTMP ⇌ ADP + DTDP  (cytosol)
   Genes: WP_035130779.1

53. Nucleoside-diphosphate kinase (ATP:dTDP), EC 2.7.4.6
   ATP + DTDP ⇌ ADP + DTTP  (cytosol)

54. Nucleoside triphosphate pyrophosphorylase (dttp), EC 3.6.1.19
   DTTP + H2O → DTMP + H+ + Diphosphate  (cytosol)
   Genes: WP_035132500.1 or WP_035135722.1 or WP_051824246.1

55. 5'-nucleotidase (dTMP), EC 3.1.3.89
   DTMP + H2O → Phosphate + Thymidine  (cytosol)
   Genes: WP_035130196.1 or WP_035135853.1 or WP_051824191.1

56. Thymidine kinase (ATP:thymidine), EC 2.7.1.21
   ATP + Thymidine → ADP + DTMP + H+  (cytosol)
   Genes: WP_035135373.1

57. Uridylate kinase (dUMP), EC 2.7.4.9
   ATP + DUMP ⇌ ADP + DUDP  (cytosol)
   Genes: WP_035130779.1 or WP_035132786.1

58. Nicotinate-nucleotide adenylyltransferase, EC 2.7.7.18
   ATP + H+ + Nicotinate D-ribonucleotide ⇌ Deamino-NAD+ + Diphosphate  (cytosol)
   Genes: WP_035128814.1

59. 5'-nucleotidase (CMP), EC 3.1.3.91
   CMP + H2O → Cytidine + Phosphate  (cytosol)
   Genes: WP_035135853.1 or WP_051823946.1 or WP_051824191.1

60. Cytidine deaminase, EC 3.5.4.5
   Cytidine + H+ + H2O → Ammonium + Uridine  (cytosol)
   Genes: WP_035128903.1

61. ATP:cytidine 5'-phosphotransferase, EC 2.7.1.48
   ATP + Cytidine → ADP + CMP + H+  (cytosol)
   Genes: WP_035133265.1

62. Cytidine kinase (GTP), EC 2.7.1.48
   Cytidine + GTP → CMP + GDP + H+  (cytosol)
   Genes: WP_035132438.1 or WP_035133265.1

63. 5'-nucleotidase (AMP), EC 3.1.3.5
   AMP + H2O → Adenosine + Phosphate  (cytosol)
   Genes: WP_035135853.1 or WP_051823946.1 or WP_051824191.1

64. Adenosine deaminase, EC 3.5.4.4
   Adenosine + H+ + H2O → Inosine + Ammonium  (cytosol)
   Genes: WP_035135573.1

65. Nucleoside-triphosphatase (GTP), EC 3.6.5.6
   GTP + H2O → GDP + H+ + Phosphate  (cytosol)
   Genes: WP_035132712.1

66. Nucleoside-triphosphatase (CTP), EC 3.6.1.5
   CTP + H2O → CDP + H+ + Phosphate  (cytosol)
   Genes: WP_035132712.1

67. Ribonucleoside-diphosphate reductase (CDP), EC 1.17.4.1
   CDP + Reduced thioredoxin → DCDP + H2O + Oxidized thioredoxin  (cytosol)
   Genes: WP_035132608.1

68. Nucleoside triphosphate pyrophosphorylase (gtp), EC 3.6.1.8
   GTP + H2O → GMP + H+ + Diphosphate  (cytosol)
   Genes: WP_035132500.1

69. Nucleoside triphosphate pyrophosphorylase (ctp), EC 3.6.1.8
   CTP + H2O → CMP + H+ + Diphosphate  (cytosol)
   Genes: WP_035131255.1 or WP_035132500.1

70. Nucleoside triphosphate pyrophosphorylase (atp), EC 3.6.1.8
   ATP + H2O → AMP + H+ + Diphosphate  (cytosol)
   Genes: WP_035132500.1

71. Pyruvate kinase(3), EC 2.7.1.40
   GDP + H+ + Phosphoenolpyruvate → GTP + Pyruvate  (cytosol)

72. Ribonucleoside-diphosphate reductase (ADP), EC 1.17.4.1
   ADP + Reduced thioredoxin → DADP + H2O + Oxidized thioredoxin  (cytosol)
   Genes: WP_035132608.1

73. Deoxyadenylate kinase, EC 2.7.4.3
   ATP + DAMP ⇌ ADP + DADP  (cytosol)
   Genes: WP_035133451.1 or WP_035135143.1

74. Ribonucleoside-diphosphate reductase (GDP), EC 1.17.4.1
   GDP + Reduced thioredoxin → DGDP + H2O + Oxidized thioredoxin  (cytosol)
   Genes: WP_035132608.1

75. Deoxyguanylate kinase (dGMP:ATP), EC 2.7.4.8
   ATP + DGMP ⇌ ADP + DGDP  (cytosol)
   Genes: WP_035132704.1

76. Ribonucleoside-diphosphate reductase (UDP), EC 1.17.4.1
   Reduced thioredoxin + UDP → DUDP + H2O + Oxidized thioredoxin  (cytosol)
   Genes: WP_035132608.1

77. Ribonucleoside triphosphate reductase  ATP, EC 1.17.4.2
   ATP + Reduced thioredoxin → DATP + H2O + Oxidized thioredoxin  (cytosol)
   Genes: WP_051823880.1

78. DATP amine hydrolysis (spontaneous)
   DATP + H+ + H2O → DITP + Ammonium  (cytosol)
   Genes: none (spontaneous)

79. Nucleoside triphosphate pyrophosphorylase (ditp), EC 3.6.1.66
   DITP + H2O → DIMP + H+ + Diphosphate  (cytosol)
   Genes: WP_035132500.1 or WP_035135230.1

80. 5'-nucleotidase (dIMP)
   DIMP + H2O → Deoxyinosine + Phosphate  (cytosol)
   Genes: WP_035135853.1

81. Nucleoside triphosphate pyrophosphorylase (datp), EC 3.6.1.19
   DATP + H2O → DAMP + H+ + Diphosphate  (cytosol)
   Genes: WP_035130946.1 or WP_035132500.1

82. 5'-nucleotidase (dAMP), EC 3.1.3.89
   DAMP + H2O → Deoxyadenosine + Phosphate  (cytosol)
   Genes: WP_035135853.1 or WP_051824191.1

83. Deoxyadenosine deaminase, EC 3.5.4.4
   Deoxyadenosine + H+ + H2O → Deoxyinosine + Ammonium  (cytosol)
   Genes: WP_035135573.1

84. Ribonucleoside triphosphate reductase  GTP, EC 1.17.4.2
   GTP + Reduced thioredoxin → DGTP + H2O + Oxidized thioredoxin  (cytosol)
   Genes: WP_051823880.1

85. Nucleoside triphosphate pyrophosphorylase (dgtp), EC 3.6.1.19
   DGTP + H2O → DGMP + H+ + Diphosphate  (cytosol)
   Genes: WP_035132500.1

86. 5'-nucleotidase (dGMP), EC 3.1.3.89
   DGMP + H2O → Deoxyguanosine + Phosphate  (cytosol)
   Genes: WP_035135853.1 or WP_051824191.1

87. Nucleoside triphosphate tripolyhydrolase, EC 3.1.5.1
   DGTP + H2O → Deoxyguanosine + Inorganic triphosphate  (cytosol)
   Genes: WP_035128919.1

88. Ribonucleoside triphosphate reductase  CTP, EC 1.17.4.2
   CTP + Reduced thioredoxin → DCTP + H2O + Oxidized thioredoxin  (cytosol)
   Genes: WP_051823880.1

89. Nucleoside triphosphate pyrophosphorylase (dctp), EC 3.6.1.65
   DCTP + H2O → DCMP + H+ + Diphosphate  (cytosol)
   Genes: WP_035131255.1 or WP_035132500.1 or WP_035135722.1 or WP_051824246.1

90. 5'-nucleotidase (dCMP), EC 3.1.3.89
   DCMP + H2O → Deoxycytidine + Phosphate  (cytosol)
   Genes: WP_035135853.1 or WP_051824191.1

91. Deoxycytidine deaminase, EC 3.5.4.5
   Deoxycytidine + H+ + H2O → Deoxyuridine + Ammonium  (cytosol)
   Genes: WP_035128903.1